One subsystem of 645464.3 (emmamglass/Bacterial_Pathogens_GENRE_Database), a genome-scale metabolic model of Campylobacter jejuni subsp. jejuni M1: 3 reactions and 3 genes.
The model file names no subsystems; reactions are grouped by the subsystem or pathway that their identifiers have in BiGG, VMH, KEGG or MetaCyc, so a group may be only a fragment of its pathway.
Identifiers like cjm:CJM1_0671 are KEGG genes, often of other species, which seem to stand in for this genome's matching genes.

- Acetyl-CoA + Phosphate <=> Acetylphosphate + CoA in the cytosol. Acetyl-Coa:Phosphate Acetyltransferase (EC 2.3.1.8), encoded by cjm:CJM1_0671.
- ATP + Acetate <=> ADP + Acetylphosphate in the cytosol. Acetate Kinase (Ec:2.7.2.1) (EC 2.7.2.15), encoded by cju:C8J_0657.
- Taurine + (5-L-Glutamyl)-peptide <=> 5-Glutamyl-taurine + Peptide in the cytosol. (5-L-Glutamyl)-Peptide:Taurine 5-Glutamyltransferase (EC 2.3.2.2), encoded by cjm:CJM1_0038.

Genes: cjm:CJM1_0671, cju:C8J_0657, cjm:CJM1_0038

Subsystem: Taurine and hypotaurine metabolism